Lactobacillus nodensis DSM 19682 = JCM 14932 = NBRC 107160 (Tjmoutinho/Lactobacillus): Drug metabolism - cytochrome P450
Organism: Companilactobacillus nodensis DSM 19682 = JCM 14932 = NBRC 107160
3 reactions and 5 genes.
The model file names no subsystems; reactions are grouped by the subsystem or pathway that their identifiers have in BiGG, VMH, KEGG or MetaCyc, so a group may be only a fragment of its pathway.

1. 4-hydroxy-5-phenyltetrahydro-1,3-oxazin-2-one:NAD+ oxidoreductase (rxn11838_c), EC 1.1.1.1
   NAD + 4-Hydroxy-5-phenyltetrahydro-1,3-oxazin-2-one <=> NADH + H+ + 5-Phenyl-1,3-oxazinane-2,4-dione  (cytosol)
   Genes: 1423775_._5_._peg_._1081 or 1423775_._5_._peg_._1885 or 1423775_._5_._peg_._1888 or 1423775_._5_._peg_._2509 or 1423775_._5_._peg_._743

2. alcophosphamide:NAD+ oxidoreductase (rxn11809_c), EC 1.1.1.1
   NADH + H+ + Aldophosphamide <=> NAD + Alcophosphamide  (cytosol)
   Genes: 1423775_._5_._peg_._1081 or 1423775_._5_._peg_._1885 or 1423775_._5_._peg_._1888 or 1423775_._5_._peg_._2509 or 1423775_._5_._peg_._743

3. 2-phenyl-1,3-propanediol monocarbamate:NAD+ oxidoreductase (rxn11834_c), EC 1.1.1.1
   NAD + 2-Phenyl-1,3-propanediol monocarbamate <=> NADH + H+ + 3-Carbamoyl-2-phenylpropionaldehyde  (cytosol)
   Genes: 1423775_._5_._peg_._1081 or 1423775_._5_._peg_._1885 or 1423775_._5_._peg_._1888 or 1423775_._5_._peg_._2509 or 1423775_._5_._peg_._743

Genes: 1423775_._5_._peg_._1081, 1423775_._5_._peg_._1885, 1423775_._5_._peg_._1888, 1423775_._5_._peg_._2509, 1423775_._5_._peg_._743